filtered-Reactions.tbl (DriesClose/Validation-PaRMMoSaHN): NAD salvage pathway V (PNC V cycle)
Organism: an organism or community that the file does not name
5 reactions and 3 genes.

1. ATP:nicotinamide-nucleotide adenylyltransferase (rxn00105_c0), EC 2.7.7.18
   ATP + Nicotinamide ribonucleotide <-> PPi + NAD  (cytosol)
   Genes: KDHFCO_07675

2. Nicotinamide amidohydrolase (rxn00938_c0), EC 3.5.1.19
   H2O + Nicotinamide -> NH3 + Niacin  (cytosol)
   Genes: KDHFCO_00935

3. Nicotinate D-ribonucleotide:diphosphate phosphoribosyltransferase (rxn01265_c0), EC 6.3.4.21, 2.4.2.11
   PRPP + Niacin -> PPi + Nicotinate ribonucleotide  (cytosol)
   Genes: KDHFCO_07665

4. ATP:nicotinamide-nucleotide adenylyltransferase (rxn02155_c0), EC 2.7.7.18
   ATP + Nicotinate ribonucleotide <-> PPi + Deamido-NAD  (cytosol)
   Genes: KDHFCO_07675

5. nicotinic acid mononucleotide pyrophosphorylase (rxn08981_c0), EC 6.3.4.21, 2.4.2.11
   H2O + ATP + PRPP + Niacin -> PPi + Phosphate + H+ + ADP + Nicotinate ribonucleotide  (cytosol)
   Genes: KDHFCO_07665

Genes: KDHFCO_07675, KDHFCO_00935, KDHFCO_07665